121114_Recon2betaRecon (opencobra/cobratoolbox): Galactose metabolism
Organism: Homo sapiens
12 reactions and 19 genes.

reaction | equation | compartment | EC | gene rule | PMID
galactokinase | ATP(4-) + D-Galactose -> ADP + H+ + (2R,3R,4S,5R,6R)-3,4,5-trihydroxy-6-(hydroxymethyl)oxan-2-yl phosphate | cytosol | 2.7.1.6 | (GALK1) or (GALK2) or (GALK2) | 4371022
galactose-1-phosphate uridylyltransferase | H+ + UTP + (2R,3R,4S,5R,6R)-3,4,5-trihydroxy-6-(hydroxymethyl)oxan-2-yl phosphate <-> UDP-D-galactose(2-) + Diphosphate | cytosol | 2.7.7.12 | (GALT) or (GALT) or (GALT) | 1427861
UDPglucose 4-epimerase | UDPglucose <-> UDP-D-galactose(2-) | cytosol | 5.1.3.2 | (GALE) or (GALE) | 11117433
UDPglucose--hexose-1-phosphate uridylyltransferase | (2R,3R,4S,5R,6R)-3,4,5-trihydroxy-6-(hydroxymethyl)oxan-2-yl phosphate + UDPglucose <-> UDP-D-galactose(2-) + D-Glucose 1-phosphate | cytosol | 2.7.7.12 | (GALT) or (GALT) or (GALT) | 12923184
UTP-glucose-1-phosphate uridylyltransferase | H+ + D-Glucose 1-phosphate + UTP <-> Diphosphate + UDPglucose | cytosol | 2.7.7.9 | (UGP2) or (UGP2) or (UGP2) | 9119383
D-Galactose:NADP+ 1-oxidoreductase | H+ + NADPH + D-Galactose <-> NADP+ + galactitol | cytosol | 1.1.1.21 | (AKR1B1) or (AKR1A1) or (AKR1A1) | 12704219
ketohexokinase (D-tagatose) | ATP(4-) + D-tagatose -> ADP + H+ + D-Tagatose 1-phosphate | cytosol | 2.7.1.3 | (KHK) or (KHK) | 2996495, 6284103, 6298387
D-Tagatose 1-phosphate D-glyceraldehyde-3-phosphate-lyase | D-Tagatose 1-phosphate <-> Dihydroxyacetone phosphate + D-Glyceraldehyde | cytosol | 4.1.2.13 | ALDOB | 2996495, 6284103, 6298387
b-galactosidase, extracellular | H2O + Lactose -> D-glucose + D-Galactose | extracellular space | 3.2.1.23 | LCT | 5774109
b-galactosidase,lysosomal | H2O + lactose -> D-galactose + D-glucose | lysosome | 3.2.1.18 | (CTSA) and (GLB1) and (GALNS) and (NEU1) or (CTSA) and (GLB1) | 11550799, 1755850, 1794986, 1953646, 2111707, 3143362, 39554, 7213753, 7575473, 8985184, 9020182, 9054950
sucrose hydrolyzing enxyme, extracellular | H2O + Sucrose -> D-glucose + D-Fructose | extracellular space | 3.2.1.26 | (SI) or (MGAM) | 1560017, 3143729
UDPgalactose:D-glucose 4-beta-D-galactosyltransferase, Golgi apparatus | UDP-D-galactose(2-) + D-glucose -> H+ + UDP(3-) + lactose | Golgi apparatus | 2.4.1.22 | (LALBA) and (B4GALT1) or (B4GALT2) or (B4GALT2) | 11419947

Genes: ALDOB, GALK1, GALK2, AKR1B1, AKR1A1, GALT, UGP2, KHK, LCT, CTSA, GLB1, GALNS, NEU1, SI, MGAM, GALE, LALBA, B4GALT1, B4GALT2